Vitamin B6 metabolism in Synechocystis sp. PCC 6803
Subsystem of Model_iJN678 (Doeme/ISB18), a genome-scale metabolic model of Synechocystis sp. PCC 6803. It holds 5 reactions and 2 genes.

1. Pyridoxine 5'-phosphate synthase, EC 1.1.1.262
   NAD+ + 1-deoxy-D-xylulose 5-phosphate + O-Phospho-4-hydroxy-L-threonine → H+ + NADH + CO2 + 2 H2O + Phosphate + Pyridoxine 5'-phosphate  (cytosol)
   Genes: sll0660

2. PDX5PO, EC 1.4.3.5
   O2 + Pyridoxine 5'-phosphate ⇌ Hydrogen peroxide + Pyridoxal 5'-phosphate  (cytosol)
   Genes: sll1440

3. Pyridoxamine 5'-phosphate oxidase, EC 1.4.3.5
   O2 + H2O + Pyridoxamine 5'-phosphate → Ammonium + Hydrogen peroxide + Pyridoxal 5'-phosphate  (cytosol)
   Genes: sll1440

4. Pyridoxine oxidase, EC 1.4.3.5
   O2 + Pyridoxine ⇌ Hydrogen peroxide + Pyridoxal  (cytosol)
   Genes: sll1440

5. Pyridoxal oxidase, EC 1.4.3.5
   0.5 O2 + 2 H2O + Ammonium + Pyridoxal ⇌ 2 Hydrogen peroxide + Pyridoxamine  (cytosol)
   Genes: sll1440